NT5072 (franciscozorrilla/melanie_screen_GEMs): Threonine and Lysine Metabolism
Organism: an organism or community that the file does not name
13 reactions and 13 genes.
The model file names no subsystems; reactions are grouped by the subsystem or pathway that their identifiers have in BiGG, VMH, KEGG or MetaCyc, so a group may be only a fragment of its pathway.

1. Aspartate kinase (ASPK), EC 2.7.2.4
   L-Aspartate + ATP <=> 4-Phospho-L-aspartate + ADP  (cytosol)
   Genes: NZ_JVGP01000036_1_1

2. Aspartate-semialdehyde dehydrogenase (ASAD), EC 1.2.1.11
   L-Aspartate 4-semialdehyde + NADP+ + Phosphate <=> 4-Phospho-L-aspartate + H+ + NADPH  (cytosol)
   Genes: NZ_JVGP01000037_1_61

3. L-allo-threonine dehydrogenase (ATHRDHr), EC 1.1.1.381
   L-Allo-threonine + NADP+ <=> L-2-Amino-3-oxobutanoate + H+ + NADPH  (cytosol)
   Genes: NZ_JVGP01000013_1_207 or NZ_JVGP01000033_1_67

4. Homoserine dehydrogenase (NADPH) (HSDy), EC 1.1.1.3
   L-Homoserine + NADP+ <=> L-Aspartate 4-semialdehyde + H+ + NADPH  (cytosol)
   Genes: NZ_JVGP01000013_1_135

5. Dihydrodipicolinate synthase (DHDPS)
   L-Aspartate 4-semialdehyde + Pyruvate => 2,3-Dihydrodipicolinate + H+ + 2 H2O  (cytosol)
   Genes: NZ_JVGP01000037_1_62

6. Dihydrodipicolinate reductase (NADPH) (DHDPRy), EC 1.3.1.26
   2,3-Dihydrodipicolinate + H+ + NADPH => NADP+ + 2,3,4,5-Tetrahydrodipicolinate  (cytosol)
   Genes: NZ_JVGP01000010_1_7

7. Tetrahydrodipicolinate succinylase (THDPS), EC 2.3.1.117
   H2O + Succinyl-CoA + 2,3,4,5-Tetrahydrodipicolinate => CoA + N-Succinyl-2-L-amino-6-oxoheptanedioate  (cytosol)
   Genes: NZ_JVGP01000003_1_10

8. Succinyldiaminopimelate transaminase (SDPTA), EC 2.6.1.17
   2-Oxoglutarate + N-Succinyl-LL-2,6-diaminoheptanedioate <=> L-Glutamate + N-Succinyl-2-L-amino-6-oxoheptanedioate  (cytosol)

9. Homoserine kinase (HSK), EC 2.7.1.39
   ATP + L-Homoserine => ADP + H+ + O-Phospho-L-homoserine  (cytosol)
   Genes: NZ_JVGP01000013_1_134

10. Threonine synthase (THRS), EC 4.2.3.1
   H2O + O-Phospho-L-homoserine => Phosphate + L-Threonine  (cytosol)
   Genes: NZ_JVGP01000035_1_79

11. Succinyl-diaminopimelate desuccinylase (SDPDS), EC 3.5.1.18
   H2O + N-Succinyl-LL-2,6-diaminoheptanedioate => LL-2,6-Diaminoheptanedioate + Succinate  (cytosol)
   Genes: NZ_JVGP01000013_1_79 or NZ_JVGP01000029_1_10

12. Diaminopimelate epimerase (DAPE), EC 5.1.1.7
   LL-2,6-Diaminoheptanedioate <=> Meso-2,6-Diaminoheptanedioate  (cytosol)

13. Diaminopimelate decarboxylase (DAPDC), EC 4.1.1.20
   Meso-2,6-Diaminoheptanedioate + H+ => CO2 + L-Lysine  (cytosol)
   Genes: NZ_JVGP01000033_1_99